BPE_RA10 (Devlin-Moyer/macaw): L-glutamine biosynthesis III
Organism: an organism or community that the file does not name
3 reactions and 4 genes.

1. citrate synthase; (CITSYN-RXN), EC 2.3.3.16, 2.3.3.1
   acetyl-CoA + oxaloacetate + H2O -> citrate + CoA + H+  (system)
   Genes: BP2358

2. aconitase;citrate hydro-lyase (cis-aconitate-forming);aconitate hydratase;citrate dehydratase;Cytoplasmic aconitate hydratase (ACONITATEDEHYDR-RXN)
   citrate <-> cis-aconitate + H2O  (system)
   Genes: BP2014 or BP2021 or BP2369

3. aconitate hydratase;D-threo-isocitrate hydro-lyase (cis-aconitate-forming);aconitase (ACONITATEHYDR-RXN)
   cis-aconitate + H2O <-> D-threo-isocitrate  (system)
   Genes: BP2014 or BP2021